A KEGG organism pathway
Organism: Metallosphaera sedula Ron 12/II (Prokaryotes > Archaea > Thermoproteota > Metallosphaera)
Derived from the reference map by orthology, which does not show that the pathway is active here.

Reactions
2,4-Diamino-6-nitrotoluene <=> 2,4-Diamino-6-hydroxylaminotoluene (R08034, EC 1.12.99.6, 1.2.7.1). Catalysed by pyruvate ferredoxin oxidoreductase alpha subunit: DFR88_00510, DFR88_04060, DFR88_05070; pyruvate ferredoxin oxidoreductase beta subunit: DFR88_00515, DFR88_04055, DFR88_05065; pyruvate ferredoxin oxidoreductase delta subunit: DFR88_00505, DFR88_04065, DFR88_05075; pyruvate ferredoxin oxidoreductase gamma subunit: DFR88_04070, DFR88_05080; hydrogenase large subunit: DFR88_01825; hydrogenase small subunit: DFR88_01830; uptake hydrogenase small subunit: DFR88_01930; uptake hydrogenase large subunit: DFR88_01935.

The pathway described above: Nitrotoluene degradation - Metallosphaera sedula Ron 12/II
KEGG pathway mpru00633
Class: Metabolism > Xenobiotics biodegradation and metabolism
